One subsystem of Mycobacterium tuberculosis-GEM_v2.0 (guisantagui/thesisRepo), a genome-scale metabolic model of Mycobacterium tuberculosis: 116 reactions and 101 genes.

1. ACYSBMNt
   Acetyl-cystine-bimane [cytoplasm] ⇌ Acetyl-cystine-bimane [extracellular]

2. L alanine reversible transport via proton symport
   H+ [extracellular] + L-Alanine [extracellular] ⇌ L-Alanine [cytoplasm] + H+ [cytoplasm]

3. ARB Dabc
   H2O [cytoplasm] + ATP C10H12N5O13P3 [cytoplasm] + D Arabinose C5H10O5 [extracellular] → H+ [cytoplasm] + ADP C10H12N5O10P2 [cytoplasm] + Phosphate [cytoplasm] + D Arabinose C5H10O5 [cytoplasm]

4. L-arabinose transport via ABC system, EC 3.6.3.17
   H2O [cytoplasm] + ATP C10H12N5O13P3 [cytoplasm] + L-Arabinose [extracellular] → H+ [cytoplasm] + ADP C10H12N5O10P2 [cytoplasm] + Phosphate [cytoplasm] + L-Arabinose [cytoplasm]

5. L-arabinose transport via proton symport
   H+ [extracellular] + L-Arabinose [extracellular] ⇌ H+ [cytoplasm] + L-Arabinose [cytoplasm]

6. ARGtiDF
   L-Arginine [extracellular] ⇌ L-Arginine [cytoplasm]
   Genes: rocE [Rv2320c]

7. L asparagine reversible transport via proton symport
   H+ [extracellular] + L-Asparagine [extracellular] ⇌ H+ [cytoplasm] + L-Asparagine [cytoplasm]
   Genes: ansP1 [Rv2127] or ansP2 [Rv0346c]

8. L aspartate reversible transport via proton symport
   H+ [extracellular] + L-Aspartate [extracellular] ⇌ H+ [cytoplasm] + L-Aspartate [cytoplasm]
   Genes: ansP2 [Rv0346c] or ansP1 [Rv2127]

9. Beta Alanine transport in via proton symport
   H+ [extracellular] + Beta-Alanine [extracellular] ⇌ H+ [cytoplasm] + Beta-Alanine [cytoplasm]
   Genes: gabP [Rv0522]

10. BMNt
   Bimane [cytoplasm] ⇌ Bimane [extracellular]

11. CAATPS
   H2O [cytoplasm] + ATP C10H12N5O13P3 [cytoplasm] + 2 Calcium [cytoplasm] → ADP C10H12N5O10P2 [cytoplasm] + Phosphate [cytoplasm] + H+ [extracellular] + 2 Calcium [extracellular]
   Genes: ctpI [Rv0107c]

12. Calcium transport inout via proton antiporter
   H+ [extracellular] + Calcium [cytoplasm] ⇌ H+ [cytoplasm] + Calcium [extracellular]
   Genes: chaA [Rv1607]

13. Citrate transport via ABC system
   H2O [cytoplasm] + ATP C10H12N5O13P3 [cytoplasm] + Citrate [extracellular] → H+ [cytoplasm] + ADP C10H12N5O10P2 [cytoplasm] + Phosphate [cytoplasm] + Citrate [cytoplasm]

14. CO2 transporter via diffusion
   CO2 CO2 [extracellular] ⇌ CO2 CO2 [cytoplasm]

15. COAt
   CoA [extracellular] ⇌ CoA [cytoplasm]

16. Cobalt (Co+2) transport via diffusion (extracellular to cytoplasm)
   Co2+ [cytoplasm] ⇌ Co2+ [extracellular]
   Genes: corA [Rv1239c]

17. CO transporter via diffusion
   Carbon monoxide [cytoplasm] ⇌ Carbon monoxide [extracellular]

18. L-carnitine transport via ABC system
   H2O [cytoplasm] + ATP C10H12N5O13P3 [cytoplasm] + L-Carnitine [extracellular] → H+ [cytoplasm] + ADP C10H12N5O10P2 [cytoplasm] + Phosphate [cytoplasm] + L-Carnitine [cytoplasm]
   Genes: proZ [Rv3756c] and proW [Rv3757c] and proV [Rv3758c] and proX [Rv3759c]

19. Cytidine transport in via proton symport
   H+ [extracellular] + Cytidine [extracellular] ⇌ H+ [cytoplasm] + Cytidine [cytoplasm]

20. Major Facilitator(MFS) TCDB:2.A.1.14.6
   Chloride [extracellular] ⇌ Chloride [cytoplasm]
   Genes: Rv0143c

21. D-alanine transport via proton symport
   H+ [extracellular] + D-Alanine [extracellular] ⇌ H+ [cytoplasm] + D-Alanine [cytoplasm]
   Genes: cycA [Rv1704c]

22. D-serine transport via proton symport
   H+ [extracellular] + D-Serine [extracellular] ⇌ H+ [cytoplasm] + D-Serine [cytoplasm]
   Genes: cycA [Rv1704c]

23. Ethanolamine transport via diffusion  extracellular
   Ethanolamine [extracellular] ⇌ Ethanolamine [cytoplasm]

24. Acetamide transport, extracellular
   Acetamide [extracellular] ⇌ Acetamide [cytoplasm]

25. Fumarate reversible transport via symport
   H+ [extracellular] + Fumarate [extracellular] ⇌ H+ [cytoplasm] + Fumarate [cytoplasm]
   Genes: dctA [Rv2443]

26. D galactose transport in via proton symport
   H+ [extracellular] + D-Galactose [extracellular] → H+ [cytoplasm] + D-Galactose [cytoplasm]
   Genes: sugI [Rv3331]

27. D-glucose transport via ABC system, EC 3.6.3.17
   H2O [cytoplasm] + ATP C10H12N5O13P3 [cytoplasm] + D-Glucose [extracellular] → H+ [cytoplasm] + ADP C10H12N5O10P2 [cytoplasm] + Phosphate [cytoplasm] + D-Glucose [cytoplasm]
   Genes: (uspA [Rv2316] and uspB [Rv2317] and uspC [Rv2318]) or (lpqY [Rv1235] and sugA [Rv1236] and sugB [Rv1237] and sugC [Rv1238]) or (Rv2038c and Rv2039c and Rv2040c and Rv2041c)

28. L glutamate transport via proton symport  reversible
   H+ [extracellular] + L-Glutamate [extracellular] ⇌ L-Glutamate [cytoplasm] + H+ [cytoplasm]

29. Glycine betaine transport via ABC system
   H2O [cytoplasm] + ATP C10H12N5O13P3 [cytoplasm] + Glycine betaine [extracellular] → H+ [cytoplasm] + ADP C10H12N5O10P2 [cytoplasm] + Phosphate [cytoplasm] + Glycine betaine [cytoplasm]
   Genes: proW [Rv3757c] and proX [Rv3759c] and proZ [Rv3756c] and proV [Rv3758c]

30. Sn-Glycerol 3-phosphate transport via ABC system, EC 3.6.3.20
   H2O [cytoplasm] + ATP C10H12N5O13P3 [cytoplasm] + Glycerol 3-phosphate [extracellular] → H+ [cytoplasm] + ADP C10H12N5O10P2 [cytoplasm] + Phosphate [cytoplasm] + Glycerol 3-phosphate [cytoplasm]
   Genes: ugpC [Rv2832c] and ugpB [Rv2833c] and ugpE [Rv2834c] and ugpA [Rv2835c]

31. Glycerol transport via channel
   Glycerol [cytoplasm] ⇌ Glycerol [extracellular]

32. Glycine reversible transport via proton symport
   H+ [extracellular] + Glycine [extracellular] ⇌ H+ [cytoplasm] + Glycine [cytoplasm]
   Genes: cycA [Rv1704c]

33. Glutathione transport
   H2O [cytoplasm] + ATP C10H12N5O13P3 [cytoplasm] + Reduced glutathione [extracellular] → H+ [cytoplasm] + ADP C10H12N5O10P2 [cytoplasm] + Phosphate [cytoplasm] + Reduced glutathione [cytoplasm]
   Genes: oppA [Rv1280c] and oppD [Rv1281c] and oppC [Rv1282c] and oppB [Rv1283c]

34. H2CO3TP
   Carbonic acid [extracellular] ⇌ Carbonic acid [cytoplasm]

35. H2O transport via diffusion
   H2O [extracellular] ⇌ H2O [cytoplasm]

36. H2s transport (diffusion)
   Hydrogen sulfide [cytoplasm] → Hydrogen sulfide [extracellular]

37. Hydrogen transport
   Hydrogen [cytoplasm] ⇌ Hydrogen [extracellular]

38. Hexadecanoate transport via proton symport
   H+ [extracellular] + Hexadecanoate (n-C16:0) [extracellular] → H+ [cytoplasm] + Hexadecanoate (n-C16:0) [cytoplasm]

39. L histidine reversible transport via proton symport
   H+ [extracellular] + L-Histidine [extracellular] ⇌ H+ [cytoplasm] + L-Histidine [cytoplasm]

40. Indoleacetaldehyde transport  extracellular
   Indole 3 acetaldehyde C10H9NO [cytoplasm] ⇌ Indole 3 acetaldehyde C10H9NO [extracellular]

41. L isoleucine reversible transport via proton symport
   H+ [extracellular] + L-Isoleucine [extracellular] ⇌ H+ [cytoplasm] + L-Isoleucine [cytoplasm]

42. Lactose transport via ABC system (import)
   H2O [cytoplasm] + ATP C10H12N5O13P3 [cytoplasm] + Lactose C12H22O11 [extracellular] → H+ [cytoplasm] + ADP C10H12N5O10P2 [cytoplasm] + Phosphate [cytoplasm] + Lactose C12H22O11 [cytoplasm]
   Genes: uspA [Rv2316] and uspB [Rv2317] and uspC [Rv2318]

43. L leucine reversible transport via proton symport
   H+ [extracellular] + L-Leucine [extracellular] ⇌ H+ [cytoplasm] + L-Leucine [cytoplasm]

44. LYStiDF
   L-Lysine [extracellular] ⇌ L-Lysine [cytoplasm]
   Genes: rocE [Rv2320c]

45. MALTHPabc
   H2O [cytoplasm] + ATP C10H12N5O13P3 [cytoplasm] + Maltoheptaose [extracellular] → H+ [cytoplasm] + ADP C10H12N5O10P2 [cytoplasm] + Phosphate [cytoplasm] + Maltoheptaose [cytoplasm]
   Genes: sugA [Rv1236] and sugB [Rv1237] and sugC [Rv1238]

46. Maltose transport via ABC system, EC 3.6.3.19
   H2O [cytoplasm] + ATP C10H12N5O13P3 [cytoplasm] + Maltose C12H22O11 [extracellular] → H+ [cytoplasm] + ADP C10H12N5O10P2 [cytoplasm] + Phosphate [cytoplasm] + Maltose C12H22O11 [cytoplasm]
   Genes: (uspA [Rv2316] and uspB [Rv2317] and uspC [Rv2318]) or (lpqY [Rv1235] and sugA [Rv1236] and sugB [Rv1237] and sugC [Rv1238]) or (Rv2038c and Rv2039c and Rv2040c and Rv2041c)

47. L malate reversible transport via proton symport
   H+ [extracellular] + L-Malate [extracellular] ⇌ H+ [cytoplasm] + L-Malate [cytoplasm]
   Genes: dctA [Rv2443]

48. Methanol diffusion
   Methanol [extracellular] ⇌ Methanol [cytoplasm]

49. L-methionine transport via ABC system
   H2O [cytoplasm] + ATP C10H12N5O13P3 [cytoplasm] + L-Methionine [extracellular] → H+ [cytoplasm] + ADP C10H12N5O10P2 [cytoplasm] + Phosphate [cytoplasm] + L-Methionine [cytoplasm]

50. Magnesium transport in/out via permease (no H+)
   Magnesium [cytoplasm] ⇌ Magnesium [extracellular]
   Genes: corA [Rv1239c]

51. Nitrite transport, extracellular
   Nitrite [cytoplasm] → Nitrite [extracellular]
   Genes: (narK2 [Rv1737c] and narK1 [Rv2329c] and narK3 [Rv0261c]) or narU [Rv0267]

52. Sodium transport (uniport)
   Sodium [extracellular] ⇌ Sodium [cytoplasm]
   Genes: yjcE [Rv2287]

53. Ammonia reversible transport
   Ammonium [extracellular] ⇌ Ammonium [cytoplasm]
   Genes: amt [Rv2920c]

54. NO transport (diffusion)
   Nitric oxide [extracellular] ⇌ Nitric oxide [cytoplasm]

55. O2 transport  diffusion
   O2 [extracellular] ⇌ O2 [cytoplasm]

56. Octadecanoate transport via proton symport
   H+ [extracellular] + Octadecanoate (n-C18:0) [extracellular] → H+ [cytoplasm] + Octadecanoate (n-C18:0) [cytoplasm]

57. Ornithine transport via diffusion
   Ornithine [extracellular] ⇌ Ornithine [cytoplasm]
   Genes: rocE [Rv2320c]

58. PACt2r
   H+ [extracellular] + Phenylacetic acid [extracellular] ⇌ H+ [cytoplasm] + Phenylacetic acid [cytoplasm]

59. Pdima translocase
   Phthiocerol dimycocerosate A (Mtb) [cytoplasm] → Phthiocerol dimycocerosate A (Mtb) [extracellular]
   Genes: mmpL7 [Rv2942] and drrA [Rv2936] and drrB [Rv2937] and drrC [Rv2938] and lppX [Rv2945c]

60. PHDCAt
   Phenol palmitic acid [extracellular] ⇌ Phenol palmitic acid [cytoplasm]

61. L phenylalanine reversible transport via proton symport
   H+ [extracellular] + L-Phenylalanine [extracellular] ⇌ H+ [cytoplasm] + L-Phenylalanine [cytoplasm]

62. Phosphate transport via ABC system, EC 3.6.3.27
   H2O [cytoplasm] + ATP C10H12N5O13P3 [cytoplasm] + Phosphate [extracellular] → H+ [cytoplasm] + ADP C10H12N5O10P2 [cytoplasm] + 2 Phosphate [cytoplasm]
   Genes: (pstS1 [Rv0934] and pstA2 [Rv0936] and pstC1 [Rv0935] and pstB [Rv0933]) or (pstS2 [Rv0932c] and pstA1 [Rv0930] and pstC2 [Rv0929] and pstB [Rv0933]) or (pstS3 [Rv0928] and pstA1 [Rv0930] and pstB [Rv0933]) or pitA [Rv0545c] or pitB [Rv2281] or phoT [Rv0820] or (pstC1 [Rv0935] and pstA1 [Rv0930] and pstB [Rv0933] and pstA2 [Rv0936] and pstC2 [Rv0929])

63. Propionate transport, diffusion
   Propionate (n-C3:0) [extracellular] ⇌ Propionate (n-C3:0) [cytoplasm]

64. Ppdima translocase
   Phenol phthiocerol dimycocerosate (Mtb) [cytoplasm] → Phenol phthiocerol dimycocerosate (Mtb) [extracellular]
   Genes: mmpL7 [Rv2942] and drrA [Rv2936] and drrB [Rv2937] and drrC [Rv2938] and lppX [Rv2945c]

65. L-proline transport via ABC system
   H2O [cytoplasm] + ATP C10H12N5O13P3 [cytoplasm] + L-Proline [extracellular] → H+ [cytoplasm] + ADP C10H12N5O10P2 [cytoplasm] + Phosphate [cytoplasm] + L-Proline [cytoplasm]
   Genes: proZ [Rv3756c] and proW [Rv3757c] and proV [Rv3758c] and proX [Rv3759c]

66. L proline reversible transport via proton symport
   H+ [extracellular] + L-Proline [extracellular] ⇌ H+ [cytoplasm] + L-Proline [cytoplasm]

67. Pyruvate transport in via proton symport
   H+ [extracellular] + Pyruvate [extracellular] ⇌ H+ [cytoplasm] + Pyruvate [cytoplasm]
   Genes: nanT [Rv1902c]

68. D-ribose transport via ABC system, EC 3.6.3.17
   H2O [cytoplasm] + ATP C10H12N5O13P3 [cytoplasm] + D-Ribose [extracellular] → H+ [cytoplasm] + ADP C10H12N5O10P2 [cytoplasm] + Phosphate [cytoplasm] + D-Ribose [cytoplasm]
   Genes: (uspA [Rv2316] and uspB [Rv2317] and uspC [Rv2318]) or (lpqY [Rv1235] and sugA [Rv1236] and sugB [Rv1237] and sugC [Rv1238]) or (Rv2038c and Rv2039c and Rv2040c and Rv2041c)

69. L serine reversible transport via proton symport
   H+ [extracellular] + L-Serine [extracellular] ⇌ H+ [cytoplasm] + L-Serine [cytoplasm]
   Genes: cycA [Rv1704c]

70. SKMt2
   H+ [extracellular] + Shikimate [extracellular] ⇌ H+ [cytoplasm] + Shikimate [cytoplasm]
   Genes: Rv1200

71. Sulfate transport via ABC system, EC 3.6.3.25
   H2O [cytoplasm] + ATP C10H12N5O13P3 [cytoplasm] + Sulfate [extracellular] → H+ [cytoplasm] + ADP C10H12N5O10P2 [cytoplasm] + Phosphate [cytoplasm] + Sulfate [cytoplasm]
   Genes: cysA1 [Rv2397c] and cysW [Rv2398c] and cysT [Rv2399c] and subI [Rv2400c] and Rv1739c

72. L threonine reversible transport via proton symport
   H+ [extracellular] + L-Threonine [extracellular] ⇌ H+ [cytoplasm] + L-Threonine [cytoplasm]
   Genes: Rv3737

73. Trehalose  transport via ABC system
   H2O [cytoplasm] + ATP C10H12N5O13P3 [cytoplasm] + Trehalose [extracellular] → H+ [cytoplasm] + ADP C10H12N5O10P2 [cytoplasm] + Phosphate [cytoplasm] + Trehalose [cytoplasm]
   Genes: sugA [Rv1236] and sugB [Rv1237] and sugC [Rv1238]

74. L tryptophan reversible transport via proton symport
   H+ [extracellular] + L-Tryptophan [extracellular] ⇌ H+ [cytoplasm] + L-Tryptophan [cytoplasm]

75. Thiosulfate transport via ABC system, EC 3.6.3.25
   H2O [cytoplasm] + ATP C10H12N5O13P3 [cytoplasm] + Thiosulfate [extracellular] → H+ [cytoplasm] + ADP C10H12N5O10P2 [cytoplasm] + Phosphate [cytoplasm] + Thiosulfate [cytoplasm]
   Genes: cysA1 [Rv2397c] and cysW [Rv2398c] and cysT [Rv2399c] and subI [Rv2400c] and Rv1739c

76. Tetradecanoate transport via proton symport
   H+ [extracellular] + Tetradecanoate (n-C14:0) [extracellular] → H+ [cytoplasm] + Tetradecanoate (n-C14:0) [cytoplasm]

77. L tyrosine reversible transport via proton symport
   H+ [extracellular] + L-Tyrosine [extracellular] ⇌ H+ [cytoplasm] + L-Tyrosine [cytoplasm]

78. L valine reversible transport via proton symport
   H+ [extracellular] + L-Valine [extracellular] ⇌ H+ [cytoplasm] + L-Valine [cytoplasm]

79. L-glutamine transport via ABC system, EC 3.6.3.21
   H2O [cytoplasm] + ATP C10H12N5O13P3 [cytoplasm] + L-Glutamine [extracellular] → H+ [cytoplasm] + L-Glutamine [cytoplasm] + ADP C10H12N5O10P2 [cytoplasm] + Phosphate [cytoplasm]
   Genes: (Rv0072 and Rv0073) or (glnH [Rv0411c] and glnQ [Rv2564])

80. Nickel transport in/out via permease(noH+)
   Nickel [cytoplasm] ⇌ Nickel [extracellular]
   Genes: nicT [Rv2856]

81. THIA Transport
   3-[(3aS,4S,5R,7aS)-5-hydroxy-7a-methyl-1-oxo-octahydro-1H-indene-4-carboxylate [extracellular] ⇌ 3-[(3aS,4S,5R,7aS)-5-hydroxy-7a-methyl-1-oxo-octahydro-1H-indene-4-carboxylate [cytoplasm]

82. MNXR1163
   H2O [cytoplasm] + ATP C10H12N5O13P3 [cytoplasm] + Chsterol c [extracellular] → H+ [cytoplasm] + ADP C10H12N5O10P2 [cytoplasm] + Phosphate [cytoplasm] + Chsterol c [cytoplasm]
   Genes: mce4A [Rv3499c] and mce4B [Rv3498c] and mce4C [Rv3497c] and mce4D [Rv3496c] and lprN [Rv3495c] and mce4F [Rv3494c] and yrbE4B [Rv3500c] and yrbE4A [Rv3501c]

83. Acetate reversible transport via proton symport
   H+ [cytoplasm] + Acetate [extracellular] ⇌ Acetate [cytoplasm] + H+ [extracellular]

84. MNXR68734
   4-Hydroxy-benzyl alcohol [extracellular] ⇌ 4-Hydroxy-benzyl alcohol [cytoplasm]

85. 4 Aminobenzoate mitochondrial transport via diffusion
   4-Aminobenzoate [cytoplasm] ⇌ 4-Aminobenzoate [extracellular]

86. Pyridoxine transport via diffusion
   Pyridoxine [extracellular] ⇌ Pyridoxine [cytoplasm]

87. Formate transport via diffusion
   Formate [extracellular] ⇌ Formate [cytoplasm]

88. Glycolate transport via diffusion
   Glycolate C2H3O3 [extracellular] ⇌ Glycolate C2H3O3 [cytoplasm]

89. Nitrate transport in via proton symport
   Nitrate [cytoplasm] + H+ [extracellular] ⇌ H+ [cytoplasm] + Nitrate [extracellular]

90. MNXR81564
   H2O [cytoplasm] + ATP C10H12N5O13P3 [cytoplasm] + Adenosylcobalamin [extracellular] ⇌ H+ [cytoplasm] + ADP C10H12N5O10P2 [cytoplasm] + Phosphate [cytoplasm] + Adenosylcobalamin [cytoplasm]
   Genes: bacA [Rv1819c]

91. 2-oxoglutarate reversible transport via symport
   H+ [cytoplasm] + 2-Oxoglutarate [extracellular] ⇌ 2-Oxoglutarate [cytoplasm] + H+ [extracellular]

92. Acetaldehyde reversible transport
   Acetaldehyde [extracellular] ⇌ Acetaldehyde [cytoplasm]

93. Octadecenoate  n C181  transport in via uniport
   Octadecenoate (n-C18:1) [extracellular] ⇌ Octadecenoate (n-C18:1) [cytoplasm]

94. Urea transport via facilitate diffusion
   H+ [extracellular] + Urea CH4N2O [extracellular] ⇌ Urea CH4N2O [cytoplasm] + H+ [cytoplasm]

95. VIUB
   H2O [cytoplasm] + ATP C10H12N5O13P3 [cytoplasm] + 0.0005 Mycobactin T [cytoplasm] + Iron (Fe3+) [extracellular] + 0.0005 Mycobactin S [cytoplasm] → ADP C10H12N5O10P2 [cytoplasm] + Phosphate [cytoplasm] + Iron (Fe3+) [cytoplasm]
   Genes: viuB [Rv2895c] and irtA [Rv1348] and irtB [Rv1349]

96. Ethanol transport out via proton antiport
   H+ [extracellular] + Ethanol [cytoplasm] ⇌ H+ [cytoplasm] + Ethanol [extracellular]

97. Release of biotin across the basolatral membrane
   Biotin [cytoplasm] ⇌ Biotin [extracellular]

98. NODCOA IN
   Nonadecan-1-ol-CoA [extracellular] → Nonadecan-1-ol-CoA [cytoplasm]

99. OCTSCOA IN
   Octacosanoyl-CoA [extracellular] → Octacosanoyl-CoA [cytoplasm]

100. T00157
   Phosphatidylcholine [extracellular] ⇌ Phosphatidylcholine [cytoplasm]

101. Transport cobinamide
   H2O [cytoplasm] + ATP C10H12N5O13P3 [cytoplasm] + Cobinamide [extracellular] → ADP C10H12N5O10P2 [cytoplasm] + Phosphate [cytoplasm] + Cobinamide [cytoplasm]

102. Choline transport via ABC system
   H2O [cytoplasm] + ATP C10H12N5O13P3 [cytoplasm] + Choline C5H14NO [extracellular] → H+ [cytoplasm] + ADP C10H12N5O10P2 [cytoplasm] + Phosphate [cytoplasm] + Choline C5H14NO [cytoplasm]
   Genes: proZ [Rv3756c] and proW [Rv3757c] and proV [Rv3758c] and proX [Rv3759c]

103. T00114b
   H2O [cytoplasm] + ATP C10H12N5O13P3 [cytoplasm] + Choline C5H14NO [cytoplasm] → H+ [cytoplasm] + ADP C10H12N5O10P2 [cytoplasm] + Phosphate [cytoplasm] + Choline C5H14NO [extracellular]
   Genes: proZ [Rv3756c] and proW [Rv3757c] and proV [Rv3758c] and proX [Rv3759c]

104. Copper transport via ABC system, EC 3.6.3.4
   H2O [cytoplasm] + ATP C10H12N5O13P3 [cytoplasm] + Copper [extracellular] → H+ [cytoplasm] + ADP C10H12N5O10P2 [cytoplasm] + Phosphate [cytoplasm] + Copper [cytoplasm]
   Genes: ctpA [Rv0092] or ctpB [Rv0103c]

105. Copper export via ATPase, EC 3.6.3.4
   H2O [cytoplasm] + ATP C10H12N5O13P3 [cytoplasm] + Copper [cytoplasm] → H+ [cytoplasm] + ADP C10H12N5O10P2 [cytoplasm] + Phosphate [cytoplasm] + Copper [extracellular]
   Genes: ctpA [Rv0092] or ctpB [Rv0103c]

106. Potassium ABC transporter, EC 3.6.3.10, 3.6.3.12
   H2O [cytoplasm] + ATP C10H12N5O13P3 [cytoplasm] + Potassium [extracellular] → H+ [cytoplasm] + ADP C10H12N5O10P2 [cytoplasm] + Phosphate [cytoplasm] + Potassium [cytoplasm]
   Genes: (kdpA [Rv1029] and kdpB [Rv1030] and kdpC [Rv1031]) or Rv1373 or Rv2267c or Rv3529c

107. NAKtr
   Sodium [extracellular] + Potassium [cytoplasm] → Potassium [extracellular] + Sodium [cytoplasm]
   Genes: Rv3236c

108. Potassium transport via uniport (facilitated diffusion)
   Potassium [extracellular] → Potassium [cytoplasm]
   Genes: ceoB [Rv2691] and ceoC [Rv2692]

109. L lactate reversible transport via proton symport
   H+ [extracellular] + L-Lactate [extracellular] ⇌ H+ [cytoplasm] + L-Lactate [cytoplasm]
   Genes: Rv0191

110. L LACt3
   H+ [extracellular] + L-Lactate [cytoplasm] → H+ [cytoplasm] + L-Lactate [extracellular]
   Genes: Rv0191

111. Succinate transport via proton symport
   H+ [extracellular] + Succinate [extracellular] ⇌ H+ [cytoplasm] + Succinate [cytoplasm]
   Genes: dctA [Rv2443]

112. Tartrate/succinate antiporter
   Succinate [cytoplasm] + L-tartrate [extracellular] ⇌ Succinate [extracellular] + L-tartrate [cytoplasm]
   Genes: Rv1672c

113. Mn2t
   2 H+ [cytoplasm] + Manganese [extracellular] ⇌ 2 H+ [extracellular] + Manganese [cytoplasm]
   Genes: mntH [Rv0924c]

114. T0034b, EC 3.6.3.35
   H2O [cytoplasm] + ATP C10H12N5O13P3 [cytoplasm] + Manganese [cytoplasm] → H+ [cytoplasm] + ADP C10H12N5O10P2 [cytoplasm] + Phosphate [cytoplasm] + Manganese [extracellular]
   Genes: Rv2059 and Rv2060 and Rv2061c

115. Molybdate transport via ABC system, EC 3.6.3.29
   H2O [cytoplasm] + ATP C10H12N5O13P3 [cytoplasm] + Molybdate [extracellular] → H+ [cytoplasm] + ADP C10H12N5O10P2 [cytoplasm] + Phosphate [cytoplasm] + Molybdate [cytoplasm]
   Genes: modA [Rv1857] and modB [Rv1858] and modC [Rv1859]

116. T06232b, EC 3.6.3.29
   H2O [cytoplasm] + ATP C10H12N5O13P3 [cytoplasm] + Molybdate [cytoplasm] → H+ [cytoplasm] + ADP C10H12N5O10P2 [cytoplasm] + Phosphate [cytoplasm] + Molybdate [extracellular]
   Genes: modA [Rv1857] and modB [Rv1858] and modC [Rv1859]

Genes: rocE, ansP1, ansP2, gabP, ctpI, chaA, proZ, proW, proV, proX, corA, Rv0143c, ctpA, ctpB, cycA, dctA, sugI, uspA, uspB, uspC, lpqY, sugA, sugB, sugC, Rv2038c, Rv2039c, Rv2040c, Rv2041c, ugpC, ugpB, ugpE, ugpA, oppA, oppD, oppC, oppB, kdpA, kdpB, kdpC, Rv1373, Rv2267c, Rv3529c, ceoB, ceoC, Rv0191, Rv3236c, narK2, narK1, narK3, narU, yjcE, amt, mmpL7, drrA, drrB, drrC, lppX, pstS1, pstA2, pstC1, pstB, pstS2, pstA1, pstC2, pstS3, pitA, pitB, phoT, nanT, Rv1200, cysA1, cysW, cysT, subI, Rv1739c, Rv1672c, Rv3737, Rv0072, Rv0073, glnH, glnQ, nicT, mntH, mce4A, mce4B, mce4C, mce4D, lprN, mce4F, yrbE4B, yrbE4A, modA, modB, modC, Rv2059, Rv2060, Rv2061c, bacA, viuB, irtA, irtB

Subsystem: Transport